poly(3-O-beta-D-glucopyranosyl-N-acetylgalactosamine 1-phosphate) wall teichoic acid biosynthesis in an organism or community that the file does not name
Subsystem of GCA_029023865.1 (dienerlab/2026_strain_course), a genome-scale metabolic model of an organism or community that the file does not name. It holds 8 reactions and 10 genes.

1. ATP phosphohydrolase (protein-secreting), EC 7.6.2.2
   H2O + ATP -> Phosphate + H+ + ADP  (cytosol)
   Genes: CP118969_1_626 or CP118969_1_1165 or CP118969_1_1238 or CP118969_1_1552 or CP118969_1_1613 or CP118969_1_423 or CP118969_1_696 or CP118969_1_697

2. UDP-N-acetyl-D-glucosamine 2-epimerase, EC 5.1.3.14
   H2O + UDP-N-acetylglucosamine -> UDP + N-Acetyl-D-mannosamine  (cytosol)

3. UDP-N-acetyl-D-glucosamine 2-epimerase, EC 5.1.3.14
   UDP-N-acetylglucosamine <-> UDP-N-acetyl-D-mannosamine  (cytosol)
   Genes: CP118969_1_1283

4. N-acetyl-D-mannosamine N-acetylmannosaminohydrolase, EC 5.1.3.14
   H2O + UDP-N-acetyl-D-mannosamine -> UDP + N-Acetyl-D-mannosamine  (cytosol)
   Genes: CP118969_1_1283

5. Teichoic acid (unsubstituted) export, EC 7.5.2.4
   Prenol-45n teichoic acid + Peptidoglycan polymer (n-1 subunits) <-> H+ + Undecaprenylphosphate + glycerol teichoic acid (n=45), linked, unsubstituted  (cytosol)
   Genes: CP118969_1_1613

6. UDP-N-acetyl-D-glucosamine:undecaprenyl-phosphate N-acetyl-D-glucosamine phosphotransferase, EC 2.7.8.33
   UDP-N-acetylglucosamine + Undecaprenylphosphate <-> UMP + Undecaprenyl diphospho N-acetyl-glucosamine  (cytosol)
   Genes: CP118969_1_597

7. Teichoic acid (glucose substituted) export, EC 7.5.2.4
   Peptidoglycan polymer (n-1 subunits) + Prenol-45n teichoic acid-glucose substituted <-> H+ + Undecaprenylphosphate + glycerol teichoic acid (n=45), linked, glucose substituted  (cytosol)
   Genes: CP118969_1_1613

8. Teichoic acid (D-alanine substituted) export, EC 7.5.2.4
   Peptidoglycan polymer (n-1 subunits) + Prenol-45n teichoic acid-alanine substituted <-> H+ + Undecaprenylphosphate + glycerol teichoic acid (n=45), linked, D-ala substituted  (cytosol)
   Genes: CP118969_1_1613

Genes: CP118969_1_626, CP118969_1_1165, CP118969_1_1238, CP118969_1_1552, CP118969_1_1613, CP118969_1_423, CP118969_1_696, CP118969_1_697, CP118969_1_1283, CP118969_1_597